FNEB6-bin-3_model_KBase_model (celawson87/reverseEcology): Cysteine and methionine metabolism
Organism: an organism or community that the file does not name
11 reactions and 13 genes.
The model file names no subsystems; reactions are grouped by the subsystem or pathway that their identifiers have in BiGG, VMH, KEGG or MetaCyc, so a group may be only a fragment of its pathway.

- Acetyl-CoA + L-Serine -> CoA + O-Acetyl-L-serine in the cytosol_0. acetyl CoA L serine O acetyltransferase (EC 2.3.1.30), encoded by FNEB6-bin-3.genome.CDS.1924.
- H2S + O-Acetyl-L-serine -> Acetate + L-Cysteine in the cytosol_0. O3 acetyl L serine hydrogen sulfide 2 amino 2 carboxyethyltransferase (EC 2.5.1.47, 2.5.1.65), encoded by FNEB6-bin-3.genome.CDS.1923.
- L-Cysteine + O-Acetyl-L-homoserine <-> Acetate + H+ + Cystathionine in the cytosol_0. O-Acetyl-L-homoserine succinate-lyase (adding cysteine) (EC 2.5.1.48), encoded by FNEB6-bin-3.genome.CDS.2481.
- H2O + O-Succinyl-L-homoserine -> NH3 + Succinate + H+ + 2-Oxobutyrate in the cytosol_0. O Succinyl L homoserine succinate lyase deaminating 2 oxobutanoate forming (EC 2.5.1.48, 4.3.1.-), encoded by FNEB6-bin-3.genome.CDS.2481.
- Acetyl-CoA + L-Homoserine -> CoA + O-Acetyl-L-homoserine in the cytosol_0. Acetyl-CoA:L-homoserine O-acetyltransferase (EC 2.3.1.31), encoded by FNEB6-bin-3.genome.CDS.1888.
- NAD + 3-Mercaptolactate <-> NADH + H+ + Mercaptopyruvate in the cytosol_0. 3-Mercaptolactate:NAD+ oxidoreductase (EC 1.1.1.27), encoded by FNEB6-bin-3.genome.CDS.2601.
- H2O + S-Adenosyl-homocysteine <-> Homocysteine + Adenosine in the cytosol_0. S-Adenosyl-L-homocysteine hydrolase (EC 3.3.1.1), encoded by FNEB6-bin-3.genome.CDS.2467 or FNEB6-bin-3.genome.CDS.1068.
- Homocysteine + 5-Methyltetrahydropteroyltri-L-glutamate <-> L-Methionine + Tetrahydropteroyltri-L-glutamate in the cytosol_0. 5 Methyltetrahydropteroyltri L glutamate L homocysteine S methyltransferase (EC 2.1.1.14), encoded by FNEB6-bin-3.genome.CDS.2295 or FNEB6-bin-3.genome.CDS.2401.
- H2O + ATP + L-Methionine -> Phosphate + PPi + S-Adenosyl-L-methionine + H+ in the cytosol_0. ATP L methionine S adenosyltransferase (EC 2.5.1.6), encoded by FNEB6-bin-3.genome.CDS.1697.
- H2O + L-Methionine + trdox <-> L-Methionine S-oxide + trdrd in the cytosol_0. L-methionine:oxidized-thioredoxin S-oxidoreductase (EC 1.8.4.13, 1.8.4.14), encoded by FNEB6-bin-3.genome.CDS.2478 or FNEB6-bin-3.genome.CDS.2477.
- Homocysteine + 5-Methyltetrahydrofolate <-> L-Methionine + Tetrahydrofolate in the cytosol_0. 5-Methyltetrahydrofolate:L-homocysteine S-methyltransferase (EC 2.1.1.13), encoded by FNEB6-bin-3.genome.CDS.1939.